Ubiquinone and other terpenoid-quinone biosynthesis in Anaeromyxobacter dehalogenans
Subsystem of Anaeromyxobacter dehalogenans 2CP-C (ModelSEED/ProjectNotebooks), a genome-scale metabolic model of Anaeromyxobacter dehalogenans. It holds 11 reactions and 9 genes.
The model file names no subsystems; reactions are grouped by the subsystem or pathway that their identifiers have in BiGG, VMH, KEGG or MetaCyc, so a group may be only a fragment of its pathway.

- Chorismate => 4-Hydroxybenzoate + Pyruvate in the cytosol. chorismate pyruvate-lyase (4-hydroxybenzoate-forming) (EC 4.1.3.40), encoded by GAP.
- 4-Hydroxybenzoate + Farnesylfarnesylgeraniol => 3-Octaprenyl-4-hydroxybenzoate + PPi in the cytosol. Hydroxybenzoate octaprenyltransferase (EC 2.5.1.-, 2.5.1.39), encoded by peg_367.
- 3-Octaprenyl-4-hydroxybenzoate + H+ => CO2 + 2-Octaprenylphenol in the cytosol. Octaprenyl-hydroxybenzoate decarboxylase (EC 4.1.1.-), encoded by peg_371 and peg_373.
- O2 + NADPH + H+ + 2-Octaprenylphenol => NADP + 2-Octaprenyl-6-hydroxyphenol + H2O in the cytosol. rxn03394 (EC 1.14.13.-), encoded by peg_1694.
- S-Adenosyl-L-methionine + 2-Octaprenyl-6-hydroxyphenol <=> S-Adenosyl-homocysteine + 2-Octaprenyl-6-methoxyphenol + H+ in the cytosol. 2-octaprenyl-6-hydroxyphenol methylase (EC 2.1.1.222), encoded by peg_3893.
- S-Adenosyl-L-methionine + 2-Octaprenyl-3-methyl-5-hydroxy-6-methoxy-1,4-benzoquinone <=> S-Adenosyl-homocysteine + Ubiquinone-8 in the cytosol. 3-demethylubiquinone-9 3-o-methyltransferase (EC 2.1.1.64), encoded by peg_3893.
- L-Tyrosine + 2-Oxoglutarate <=> L-Glutamate + p-hydroxyphenylpyruvate in the cytosol. L-Tyrosine:2-oxoglutarate aminotransferase (EC 2.6.1.1, 2.6.1.5, 2.6.1.57), encoded by peg_4089.
- S-Adenosyl-L-methionine + 2-Octaprenyl-6-methoxy-1,4-benzoquinone => S-Adenosyl-homocysteine + H+ + 2-Octaprenyl-3-methyl-6-methoxy-1,4-benzoquinone in the cytosol. rxn03397 (EC 2.1.1.201), encoded by peg_372.
- O2 + NADPH + 2-Octaprenyl-3-methyl-6-methoxy-1,4-benzoquinone => 2-Octaprenyl-3-methyl-5-hydroxy-6-methoxy-1,4-benzoquinone + NADP + H2O in the cytosol. 2-Octaprenyl-3-methyl-6-methoxy-1,4-benzoquinone ,NADPH2:oxygen (EC 1.14.13.-), encoded by GAP.
- 1-4-Dihydroxy-2-naphthoate + Phytyl diphosphate => PPi + H+ + Demethylphylloquinone + CO2 in the cytosol. rxn04673 (EC 2.5.1.-), encoded by peg_340.
- S-Adenosyl-L-methionine + Demethylphylloquinone => S-Adenosyl-homocysteine + Vitamin K1 + H+ in the cytosol. rxn04674 (EC 2.1.1.163), encoded by peg_372.